blankName (saracardoso/Metabolic_Models): Glycosylphosphatidylinositol (GPI)-anchor biosynthesis
Organism: Homo sapiens
29 reactions and 25 genes.

1. MAR08379, EC 2.4.1.198
   PI pool + UDP-N-acetylglucosamine → H+ + N-acetyl-D-glucosaminylphosphatidylinositol + UDP  (cytosol)
   Genes: (PIGQ and PIGH and PIGC and PIGA) or HERC3 or PYURF or PIGP or PIGY
   KEGG R05916; MetaNetX MNXR102820

2. MAR08380, EC 3.5.1.89
   H2O + N-acetyl-D-glucosaminylphosphatidylinositol → 6-(alpha-D-glucosaminyl)-1-phosphatidyl-1D-myo-inositol + acetate  (cytosol)
   Genes: PIGL
   KEGG R05917; MetaNetX MNXR95257

3. MAR08381, EC 2.3.-.-
   6-(alpha-D-glucosaminyl)-1-phosphatidyl-1D-myo-inositol + palmitoyl-CoA → CoA + glucosaminyl-acylphosphatidylinositol  (cytosol)
   Genes: PIGW
   KEGG R05918; MetaNetX MNXR100415

4. MAR07185, EC 2.4.1.198
   PI pool + UDP-N-acetylglucosamine → H+ + N-acetyl-D-glucosaminylphosphatidylinositol + UDP  (endoplasmic reticulum)
   Genes: (PIGQ and PIGH and PIGC and PIGA) or HERC3 or PYURF or PIGP or PIGY
   KEGG R05916; MetaNetX MNXR109940

5. MAR07186, EC 3.5.1.89
   H2O + N-acetyl-D-glucosaminylphosphatidylinositol → 6-(alpha-D-glucosaminyl)-1-phosphatidyl-1D-myo-inositol + acetate  (endoplasmic reticulum)
   Genes: PIGL
   KEGG R05917; MetaNetX MNXR109941

6. MAR07187, EC 2.3.-.-
   6-(alpha-D-glucosaminyl)-1-phosphatidyl-1D-myo-inositol + palmitoyl-CoA → CoA + glucosaminyl-acylphosphatidylinositol  (endoplasmic reticulum)
   Genes: PIGW
   KEGG R05918; MetaNetX MNXR109942

7. MAR08383, EC 2.4.1.-
   dolichyl-phosphate-D-mannose + glucosaminyl-acylphosphatidylinositol → dolichyl-phosphate + H+ + mgacpail heparan sulfate  (endoplasmic reticulum)
   Genes: PIGM and PIGX
   KEGG R05919; MetaNetX MNXR100422, MNXR109943

8. MAR08384, EC 2.4.1.-
   dolichyl-phosphate-D-mannose + mgacpail heparan sulfate → dolichyl-phosphate + H+ + m2gacpail heparan sulfate  (endoplasmic reticulum)
   Genes: PIGV
   KEGG R05921; MetaNetX MNXR100490, MNXR109945

9. MAR08385, EC 2.4.1.-
   dolichyl-phosphate-D-mannose + m2gacpail heparan sulfate → dolichyl-phosphate + H+ + m3gacpail heparan sulfate  (endoplasmic reticulum)
   Genes: PIGB
   KEGG R05922; MetaNetX MNXR100499, MNXR109946

10. MAR08393
   m3gacpail heparan sulfate + PE-LD pool → 1,2-diacylglycerol-LD-PE pool + em3gacpail heparan sulfate  (endoplasmic reticulum)
   Genes: PIGF or PIGO or PIGG
   KEGG R08107; MetaNetX MNXR100501, MNXR111686 Closed in the default model.

11. MAR08395
   em3gacpail heparan sulfate + PE-LD pool → 1,2-diacylglycerol-LD-PE pool + emem2gacpail heparan sulfate  (endoplasmic reticulum)
   Genes: PIGF or PIGG Closed in the default model.

12. MAR08399, EC 2.7.-.-
   emem2gacpail heparan sulfate + PE-LD pool → 1,2-diacylglycerol-LD-PE pool + gpi heparan sulfate  (endoplasmic reticulum)
   Genes: PIGN Closed in the default model.

13. MAR08404
   glycophosphatidylinositol-(GPI)-anchored-protein-precursor + gpi heparan sulfate → gpi_prot heparan sulfate + gpi_sig  (endoplasmic reticulum)
   Genes: PIGS and PIGU and PIGT and PIGK and GPAA1
   MetaNetX MNXR100539

14. MAR08405, EC 3.1.-.-
   gpi_prot heparan sulfate + H2O → dgpi_prot heparan sulfate + H+ + palmitate  (endoplasmic reticulum)
   Genes: PGAP1
   MetaNetX MNXR100419

15. MAR08397, EC 2.7.-.-
   em3gacpail heparan sulfate + PE-LD pool → 1,2-diacylglycerol-LD-PE pool + em2emgacpail heparan sulfate  (endoplasmic reticulum)
   Genes: PIGN Closed in the default model.

16. MAR08390, EC 2.4.1.-
   dolichyl-phosphate-D-mannose + em2emgacpail heparan sulfate → dolichyl-phosphate + H+ + mem2emgacpail heparan sulfate  (endoplasmic reticulum)
   Genes: PIGZ
   MetaNetX MNXR100530

17. MAR08407
   glycophosphatidylinositol-(GPI)-anchored-protein-precursor + mem2emgacpail heparan sulfate → gpi_sig + mem2emgacpail_prot heparan sulfate  (endoplasmic reticulum)
   Genes: PIGS and PIGU and PIGT and PIGK and GPAA1
   MetaNetX MNXR101316

18. MAR08398
   em2emgacpail heparan sulfate + PE-LD pool → 1,2-diacylglycerol-LD-PE pool + gpi heparan sulfate  (endoplasmic reticulum)
   Genes: PIGF or PIGG
   MetaNetX MNXR100527

19. MAR08402
   em2emgacpail heparan sulfate + glycophosphatidylinositol-(GPI)-anchored-protein-precursor → em2emgacpail_prot heparan sulfate + gpi_sig  (endoplasmic reticulum)
   Genes: PIGS and PIGU and PIGT and PIGK and GPAA1

20. MAR08403, EC 3.1.-.-
   em2emgacpail_prot heparan sulfate + H2O → dem2emgacpail_prot heparan sulfate + H+ + palmitate  (endoplasmic reticulum)
   Genes: PGAP1
   MetaNetX MNXR100417

21. MAR08394, EC 2.7.-.-
   m3gacpail heparan sulfate + PE-LD pool → 1,2-diacylglycerol-LD-PE pool + m2emgacpail heparan sulfate  (endoplasmic reticulum)
   Genes: PIGN
   MetaNetX MNXR100503 Closed in the default model.

22. MAR08389, EC 2.4.1.-
   dolichyl-phosphate-D-mannose + m2emgacpail heparan sulfate → dolichyl-phosphate + H+ + m3emgacpail heparan sulfate  (endoplasmic reticulum)
   Genes: PIGZ
   MetaNetX MNXR100521 Closed in the default model.

23. MAR08401
   m3emgacpail heparan sulfate + PE-LD pool → 1,2-diacylglycerol-LD-PE pool + mem2emgacpail heparan sulfate  (endoplasmic reticulum)
   Genes: PIGF or PIGO or PIGG
   MetaNetX MNXR101318 Closed in the default model.

24. MAR08396
   m2emgacpail heparan sulfate + PE-LD pool → 1,2-diacylglycerol-LD-PE pool + em2emgacpail heparan sulfate  (endoplasmic reticulum)
   Genes: PIGF or PIGO or PIGG
   MetaNetX MNXR100518

25. MAR08406
   glycophosphatidylinositol-(GPI)-anchored-protein-precursor + m3gacpail heparan sulfate → gpi_sig + m3gacpail_prot heparan sulfate  (endoplasmic reticulum)
   Genes: PIGS and PIGU and PIGT and PIGK and GPAA1
   MetaNetX MNXR101312

26. MAR08392, EC 2.7.-.-
   m2gacpail heparan sulfate + PE-LD pool → 1,2-diacylglycerol-LD-PE pool + memgacpail heparan sulfate  (endoplasmic reticulum)
   Genes: PIGN
   KEGG R05920; MetaNetX MNXR100496, MNXR109944

27. MAR08388, EC 2.4.1.-
   dolichyl-phosphate-D-mannose + memgacpail heparan sulfate → dolichyl-phosphate + H+ + m2emgacpail heparan sulfate  (endoplasmic reticulum)
   Genes: PIGB
   MetaNetX MNXR96318

28. MAR08391, EC 2.7.-.-
   mgacpail heparan sulfate + PE-LD pool → 1,2-diacylglycerol-LD-PE pool + emgacpail heparan sulfate  (endoplasmic reticulum)
   Genes: PIGN
   MetaNetX MNXR100486 Closed in the default model.

29. MAR08387, EC 2.4.1.-
   dolichyl-phosphate-D-mannose + emgacpail heparan sulfate → dolichyl-phosphate + H+ + memgacpail heparan sulfate  (endoplasmic reticulum)
   Genes: PIGV
   MetaNetX MNXR100516 Closed in the default model.